Metabolic pathways - Christiangramia fulva (part 5 of 7)
KEGG pathway grs01100
Organism: Christiangramia fulva (Prokaryotes > Bacteria > Bacteroidota > Christiangramia)
Derived from the reference map by orthology, which does not show that the pathway is active here.

Further reactions:
D-Glyceraldehyde 3-phosphate + Pyruvate <=> 1-Deoxy-D-xylulose 5-phosphate. Pyruvate + D-Glyceraldehyde 3-phosphate <=> 1-Deoxy-D-xylulose 5-phosphate + CO2 (R05636, EC 2.2.1.7). Catalysed by 1-deoxy-D-xylulose-5-phosphate synthase: dxs (C7S20_04750).
Oxaloacetate <=> L-Aspartate. L-Aspartate + 2-Oxoglutarate <=> Oxaloacetate + L-Glutamate (R00355, EC 2.6.1.1). Catalysed by aspartate aminotransferase: C7S20_01480, C7S20_09795.
Coenzyme M 7-mercaptoheptanoylthreonine-phosphate heterodisulfide <=> Coenzyme B + Coenzyme M. Coenzyme M 7-mercaptoheptanoylthreonine-phosphate heterodisulfide + Dihydromethanophenazine <=> Coenzyme B + Coenzyme M + Methanophenazine (R04540, EC 1.8.98.1). Catalysed by heterodisulfide reductase subunit D: C7S20_14605.
Anthraniloyl-CoA <=> 2-Methylquinolin-4-ol. Anthraniloyl-CoA + 2 Malonyl-CoA <=> 2-Methylquinolin-4-ol + 3 CO2 + 3 CoA (R12049, EC 2.3.1.-). Catalysed by acyl carrier protein: C7S20_05170, C7S20_14445, C7S20_14725.
Indoleglycerol phosphate <=> Indole. Indoleglycerol phosphate <=> Indole + D-Glyceraldehyde 3-phosphate (R02340, EC 4.2.1.20). Catalysed by tryptophan synthase alpha chain: C7S20_01340; tryptophan synthase beta chain: trpB.
Acetate <=> Acetyl-CoA. ATP + Acetate + CoA <=> AMP + Diphosphate + Acetyl-CoA (R00235, EC 6.2.1.1). Catalysed by acetyl-CoA synthetase: acs (C7S20_16635), acs (C7S20_18810).
5,10-Methylenetetrahydrofolate <=> 5-Methyltetrahydrofolate. 5-Methyltetrahydrofolate + NAD+ <=> 5,10-Methylenetetrahydrofolate + NADH + H+ (R07168, EC 1.5.1.54). Catalysed by methylenetetrahydrofolate reductase (NADH): metF (C7S20_09555).
2-Oxo-3-hydroxy-4-phosphobutanoate <=> O-Phospho-4-hydroxy-L-threonine. O-Phospho-4-hydroxy-L-threonine + 2-Oxoglutarate <=> 2-Oxo-3-hydroxy-4-phosphobutanoate + L-Glutamate (R05085, EC 2.6.1.52). Catalysed by phosphoserine aminotransferase: C7S20_14845.
3-Amino-2-oxopropyl phosphate <=> Pyridoxine phosphate. 3-Amino-2-oxopropyl phosphate + 1-Deoxy-D-xylulose 5-phosphate <=> Pyridoxine phosphate + Orthophosphate + 2 H2O (R05838, EC 2.6.99.2). Catalysed by pyridoxine 5-phosphate synthase: C7S20_08740.
Pyridoxine phosphate <=> Pyridoxal phosphate. Pyridoxine phosphate + Oxygen <=> Hydrogen peroxide + Pyridoxal phosphate (R00278, EC 1.4.3.5). Catalysed by pyridoxamine 5'-phosphate oxidase: pdxH (C7S20_13180).
D-Glyceraldehyde 3-phosphate <=> 3-Phospho-D-glycerate. D-Glyceraldehyde 3-phosphate + NADP+ + H2O <=> 3-Phospho-D-glycerate + NADPH + H+ (R01058, EC 1.2.1.9). Catalysed by glyceraldehyde-3-phosphate dehydrogenase (NADP+): C7S20_18230.
IMP <=> Inosine. IMP + H2O <=> Inosine + Orthophosphate (R01126, EC 3.1.3.5). Catalysed by 5'-nucleotidase: C7S20_00540; 5'/3'-nucleotidase: C7S20_03030.
AMP <=> Adenosine. AMP + H2O <=> Adenosine + Orthophosphate (R00183, EC 3.1.3.5). Catalysed by 5'-nucleotidase: C7S20_00540; 5'/3'-nucleotidase: C7S20_03030.
Inosine <=> Hypoxanthine. Inosine + Orthophosphate <=> Hypoxanthine + alpha-D-Ribose 1-phosphate (R01863, EC 2.4.2.1). Catalysed by purine-nucleoside phosphorylase: C7S20_03955; purine-nucleoside phosphorylase: deoD.
Thiamin monophosphate <=> Thiamine. Thiamin monophosphate + H2O <=> Thiamine + Orthophosphate (R02135, EC 3.1.3.100). Catalysed by ribosome biogenesis GTPase / thiamine phosphate phosphatase: rsgA (C7S20_09600).
L-Tryptophan <=> Tryptamine. L-Tryptophan <=> Tryptamine + CO2 (R00685, EC 4.1.1.105, 4.1.1.28). Catalysed by aromatic-L-amino-acid/L-tryptophan decarboxylase: C7S20_12450.
L-Threonine <=> 2-Oxobutanoate. L-Threonine <=> 2-Oxobutanoate + Ammonia (R00996, EC 4.3.1.19). Catalysed by threonine dehydratase: C7S20_09465, C7S20_17845.
(Gal)1 (GlcNAc)2 (S)1 <=> (Gal)1 (GlcNAc)1 (S)1. G13074 + H2O <=> G01391 + N-Acetyl-D-glucosamine (R07809, EC 3.2.1.52). Catalysed by hexosaminidase: C7S20_07520, C7S20_18485, C7S20_18785.
(Gal)1 (GlcNAc)2 (S)2 <=> (Gal)1 (GlcNAc)1 (S)1. G13073 + H2O <=> G01391 + N-Acetyl-D-glucosamine 6-sulfate (R07810, EC 3.2.1.52). Catalysed by hexosaminidase: C7S20_07520, C7S20_18485, C7S20_18785.
7,8-Dihydroneopterin 3'-triphosphate <=> 6-Pyruvoyltetrahydropterin. 7,8-Dihydroneopterin 3'-triphosphate <=> 6-Pyruvoyltetrahydropterin + Triphosphate (R04286, EC 4.2.3.12). Catalysed by 6-pyruvoyltetrahydropterin/6-carboxytetrahydropterin synthase: C7S20_05270, C7S20_11135.
L-Serine <=> O-Acetyl-L-serine. L-Serine + Acetyl-CoA <=> O-Acetyl-L-serine + CoA (R00586, EC 2.3.1.30). Catalysed by serine O-acetyltransferase: C7S20_14150.
L-Tyrosine <=> Tyramine. L-Tyrosine <=> Tyramine + CO2 (R00736, EC 4.1.1.28). Catalysed by aromatic-L-amino-acid/L-tryptophan decarboxylase: C7S20_12450.
Ammonia <=> L-Glutamine. ATP + L-Glutamate + Ammonia <=> ADP + Orthophosphate + L-Glutamine (R00253, EC 6.3.1.2). Catalysed by glutamine synthetase: C7S20_10635.
(2R)-3-Sulfolactate <=> 3-Sulfopyruvate. (2R)-3-Sulfolactate + NAD+ <=> 3-Sulfopyruvate + NADH + H+ (R07136, EC 1.1.1.37). Catalysed by malate dehydrogenase: mdh.
N-Acetylornithine <=> L-Ornithine. N-Acetylornithine + H2O <=> Acetate + L-Ornithine (R00669, EC 3.5.1.16). Catalysed by acetylornithine deacetylase: C7S20_17805.
L-Ribulose 5-phosphate <=> D-Xylulose 5-phosphate (R05850, EC 5.1.3.4). Catalysed by L-ribulose-5-phosphate 4-epimerase: araD (C7S20_13695).
N-Succinyl-L-glutamate <=> L-Glutamate. N-Succinyl-L-glutamate + H2O <=> L-Glutamate + Succinate (R00411, EC 3.5.1.96). Catalysed by succinylglutamate desuccinylase: C7S20_13630.
L-Serine <=> Pyruvate. L-Serine <=> Pyruvate + Ammonia (R00220, EC 4.3.1.17, 4.3.1.19). Catalysed by L-serine dehydratase: C7S20_17735; threonine dehydratase: C7S20_09465, C7S20_17845.
8-Amino-7-(carboxyamino)nonanoate <=> Dethiobiotin. 8-Amino-7-(carboxyamino)nonanoate + ATP <=> Dethiobiotin + ADP + Orthophosphate (R12934, EC 6.3.3.3). Catalysed by dethiobiotin synthetase: bioD.
L-Histidine <=> Hercynine. L-Histidine + 3 S-Adenosyl-L-methionine + H+ <=> Hercynine + 3 S-Adenosyl-L-homocysteine (R01169, EC 2.1.1.44). Catalysed by L-histidine Nalpha-methyltransferase: egtD (C7S20_07230), egtD (C7S20_09335).
UDP-2-acetamido-2-deoxy-alpha-D-ribo-hex-3-uluronate <=> UDP-2-acetamido-3-amino-2,3-dideoxy-alpha-D-glucuronate. UDP-2-acetamido-2-deoxy-alpha-D-ribo-hex-3-uluronate + L-Glutamate <=> UDP-2-acetamido-3-amino-2,3-dideoxy-alpha-D-glucuronate + 2-Oxoglutarate (R10141, EC 2.6.1.98). Catalysed by UDP-2-acetamido-2-deoxy-ribo-hexuluronate aminotransferase: C7S20_09290.
L-Arginine <=> Agmatine. L-Arginine <=> Agmatine + CO2 (R00566, EC 4.1.1.19). Catalysed by arginine decarboxylase: C7S20_03895.
N-Acetylputrescine <=> N4-Acetylaminobutanal. N-Acetylputrescine + H2O + Oxygen <=> N4-Acetylaminobutanal + Ammonia + Hydrogen peroxide (R04025, EC 1.4.3.4). Catalysed by monoamine oxidase: C7S20_17155.
5-Hydroxy-L-tryptophan <=> Serotonin. 5-Hydroxy-L-tryptophan <=> Serotonin + CO2 (R02701, EC 4.1.1.28). Catalysed by aromatic-L-amino-acid/L-tryptophan decarboxylase: C7S20_12450.
3,4-Dihydroxy-L-phenylalanine <=> Dopamine. 3,4-Dihydroxy-L-phenylalanine <=> Dopamine + CO2 (R02080, EC 4.1.1.28). Catalysed by aromatic-L-amino-acid/L-tryptophan decarboxylase: C7S20_12450.
(S)-Malate <=> Pyruvate + CO2. (S)-Malate + NADP+ <=> Pyruvate + CO2 + NADPH + H+ (R00216, EC 1.1.1.40). Catalysed by malate dehydrogenase (oxaloacetate-decarboxylating)(NADP+): C7S20_08560.
1-Acyl-sn-glycerol 3-phosphate <=> Phosphatidate. Phosphatidate + CoA <=> 1-Acyl-sn-glycerol 3-phosphate + Acyl-CoA (R02241, EC 2.3.1.51). Catalysed by 1-acyl-sn-glycerol-3-phosphate acyltransferase: C7S20_06155, C7S20_06345.
Canthaxanthin <=> Phoenicoxanthin. Canthaxanthin + 2 Reduced ferredoxin + H+ + Oxygen <=> Phoenicoxanthin + 2 Oxidized ferredoxin + H2O (R07568, EC 1.14.15.24). Catalysed by beta-carotene 3-hydroxylase: C7S20_00840.
Phoenicoxanthin <=> Astaxanthin. Phoenicoxanthin + 2 Reduced ferredoxin + H+ + Oxygen <=> Astaxanthin + 2 Oxidized ferredoxin + H2O (R07572, EC 1.14.15.24). Catalysed by beta-carotene 3-hydroxylase: C7S20_00840.
1,6-Anhydro-N-acetyl-beta-muramate <=> N-Acetylmuramic acid 6-phosphate. ATP + 1,6-Anhydro-N-acetyl-beta-muramate + H2O <=> ADP + N-Acetylmuramic acid 6-phosphate (R12755, EC 2.7.1.170). Catalysed by anhydro-N-acetylmuramic acid kinase: C7S20_02750.
Prephenate <=> 3-(4-Hydroxyphenyl)pyruvate. Prephenate + NAD+ <=> 3-(4-Hydroxyphenyl)pyruvate + CO2 + NADH + H+ (R01728, EC 1.3.1.12). Catalysed by prephenate dehydrogenase: C7S20_09585.
alpha-D-Glucose 6-phosphate <=> D-Glucose 1-phosphate. D-Glucose 1-phosphate <=> alpha-D-Glucose 6-phosphate (R00959, EC 5.4.2.2). Catalysed by phosphoglucomutase: C7S20_16190.
Pectin <=> Pectate. Pectin + n H2O <=> n Methanol + Pectate (R02362, EC 3.1.1.11). Catalysed by pectinesterase: C7S20_10535.
L-Arogenate <=> L-Phenylalanine. L-Arogenate <=> L-Phenylalanine + H2O + CO2 (R00691, EC 4.2.1.51). Catalysed by prephenate dehydratase: C7S20_09575.
L-Glutamate 5-semialdehyde <=> L-Glutamate. L-Glutamate 5-semialdehyde + NADP+ + H2O <=> L-Glutamate + NADPH + H+ (R13148, EC 1.2.1.88). Catalysed by 1-pyrroline-5-carboxylate dehydrogenase: pruA (C7S20_09815).
UDP-glucuronate <=> UDP-D-xylose. UDP-glucuronate <=> UDP-D-xylose + CO2 (R01384, EC 4.1.1.35). Catalysed by UDP-glucuronate decarboxylase: C7S20_08395.
N,N'-Diacetyllegionaminate <=> CMP-N,N'-diacetyllegionaminate. CTP + N,N'-Diacetyllegionaminate <=> CMP-N,N'-diacetyllegionaminate + Diphosphate (R10182, EC 2.7.7.82). Catalysed by CMP-N,N'-diacetyllegionaminic acid synthase: C7S20_00235.
gamma-L-Glutamyl-L-cysteine <=> Glutathione. ATP + gamma-L-Glutamyl-L-cysteine + Glycine <=> ADP + Orthophosphate + Glutathione (R00497, EC 6.3.2.3). Catalysed by glutathione synthase: C7S20_13635.
Thiosulfate <=> Tetrathionate. 2 Thiosulfate + 2 Ferricytochrome c <=> Tetrathionate + 2 Ferrocytochrome c (R00029, EC 1.8.2.2). Catalysed by thiosulfate dehydrogenase: C7S20_18275.
UDP-N-acetyl-alpha-D-glucosamine <=> UDP-N-acetyl-D-mannosamine (R00420, EC 5.1.3.14). Catalysed by UDP-N-acetylglucosamine 2-epimerase (non-hydrolysing): C7S20_00295, C7S20_17445.
Hexadecanoic acid <=> Palmitoyl-CoA. ATP + Hexadecanoic acid + CoA <=> AMP + Palmitoyl-CoA + Diphosphate (R01280, EC 6.2.1.3). Catalysed by long-chain-fatty-acid---CoA ligase: C7S20_16240.
Ubiquinone + NADH + H+ => Ubiquinol + NAD+. Ubiquinone + NADH + H+ + 4 H+ <=> Ubiquinol + NAD+ + 4 H+ (R11945, EC 7.1.1.2). Catalysed by NADH-quinone oxidoreductase subunit A: C7S20_15420; NADH-quinone oxidoreductase subunit B: C7S20_03485; NADH-quinone oxidoreductase subunit D: C7S20_03495; NADH-quinone oxidoreductase subunit H: C7S20_03500, C7S20_15430; NADH-quinone oxidoreductase subunit I: C7S20_03505; NADH-quinone oxidoreductase subunit J: C7S20_15435; NADH-quinone oxidoreductase subunit L: C7S20_03520, C7S20_15445; NADH-quinone oxidoreductase subunit M: C7S20_03525, C7S20_15450; NADH-quinone oxidoreductase subunit N: C7S20_03530, C7S20_15455; NAD(P)H-quinone oxidoreductase subunit 3: C7S20_03480; NAD(P)H-quinone oxidoreductase subunit 4L: C7S20_03515, C7S20_15440.
D-Ribose 5-phosphate <=> 5-Phospho-alpha-D-ribose 1-diphosphate. ATP + D-Ribose 5-phosphate <=> AMP + 5-Phospho-alpha-D-ribose 1-diphosphate (R01049, EC 2.7.6.1). Catalysed by ribose-phosphate pyrophosphokinase: C7S20_04435, C7S20_15630.
Plastoquinol + Oxidized plastocyanin => Plastoquinone + Reduced plastocyanin. Plastoquinol + 2 Oxidized plastocyanin + 2 H+ <=> Plastoquinone + 2 Reduced plastocyanin + 4 H+ (R03817, EC 7.1.1.6). Catalysed by cytochrome b6-f complex iron-sulfur subunit: C7S20_00920.
2-Oxoadipate <=> Glutaryl-CoA. 2-Oxoadipate + CoA + NAD+ <=> Glutaryl-CoA + CO2 + NADH + H+ (R01933, EC 1.2.1.-). Catalysed by dihydrolipoyl dehydrogenase: lpdA; 2-oxoglutarate dehydrogenase E2 component (dihydrolipoamide succinyltransferase): C7S20_06950, C7S20_11635.
Malonyl-[acyl-carrier protein] + Hexadecanoyl-[acp] <=> 3-Oxostearoyl-[acp]. Hexadecanoyl-[acp] + Malonyl-[acyl-carrier protein] <=> 3-Oxostearoyl-[acp] + Acyl-carrier protein + CO2 (R07762, EC 2.3.1.179, 2.3.1.41). Catalysed by 3-oxoacyl-[acyl-carrier-protein] synthase I: C7S20_14450, C7S20_14735; 3-oxoacyl-[acyl-carrier-protein] synthase II: C7S20_04120, fabF.
3-Oxostearoyl-[acp] <=> (3R)-3-Hydroxyoctadecanoyl-[acyl-carrier protein]. 3-Oxostearoyl-[acp] + NADPH + H+ <=> (3R)-3-Hydroxyoctadecanoyl-[acyl-carrier protein] + NADP+ (R07763, EC 1.1.1.100). Catalysed by 3-oxoacyl-[acyl-carrier protein] reductase: fabG, C7S20_14120, C7S20_14385, C7S20_14755.
(3R)-3-Hydroxyoctadecanoyl-[acyl-carrier protein] <=> (2E)-Octadecenoyl-[acp]. (3R)-3-Hydroxyoctadecanoyl-[acyl-carrier protein] <=> (2E)-Octadecenoyl-[acp] + H2O (R07764, EC 2.3.1.-, 4.2.1.-). Catalysed by 3-hydroxyacyl-[acyl-carrier-protein] dehydratase: C7S20_14455, C7S20_14700.
(2E)-Octadecenoyl-[acp] <=> Octadecanoyl-[acyl-carrier protein]. (2E)-Octadecenoyl-[acp] + NADH + H+ <=> Octadecanoyl-[acyl-carrier protein] + NAD+ (R07765, EC 1.3.1.9). Catalysed by enoyl-[acyl-carrier protein] reductase I: C7S20_00490; enoyl-[acyl-carrier protein] reductase II: C7S20_11775.
Retinol <=> Retinal. Retinol + NAD+ <=> Retinal + NADH + H+ (R02124, EC 1.1.1.1). Catalysed by alcohol dehydrogenase, propanol-preferring: C7S20_10030.
Links beta-Carotene and Zeaxanthin. beta-Carotene + 4 Reduced ferredoxin + 2 H+ + 2 Oxygen <=> Zeaxanthin + 4 Oxidized ferredoxin + 2 H2O (R09747, EC 1.14.15.24). Catalysed by beta-carotene 3-hydroxylase: C7S20_00840.
CoA <=> Acyl-carrier protein. CoA + Apo-[acyl-carrier protein] <=> Adenosine 3',5'-bisphosphate + Acyl-carrier protein (R01625, EC 2.7.8.-). Catalysed by 4'-phosphopantetheinyl transferase: C7S20_07085.
Acyl-carrier protein <=> Pantetheine 4'-phosphate. Acyl-carrier protein + H2O <=> Pantetheine 4'-phosphate + Apo-[acyl-carrier protein] (R01623, EC 3.1.4.14). Catalysed by acyl carrier protein phosphodiesterase: C7S20_17620.
Hexadecanoyl-[acp] <=> Hexadecenoyl-[acyl-carrier protein]. Hexadecanoyl-[acp] + 2 Reduced ferredoxin + Oxygen + 2 H+ <=> Hexadecenoyl-[acyl-carrier protein] + 2 Oxidized ferredoxin + 2 H2O (R08161, EC 1.14.19.2). Catalysed by acyl-[acyl-carrier protein] desaturase: C7S20_05060.
Acetoacetyl-CoA <=> Acetoacetate. Succinyl-CoA + Acetoacetate <=> Succinate + Acetoacetyl-CoA (R00410, EC 2.8.3.5). Catalysed by 3-oxoacid CoA-transferase subunit A: C7S20_06210; 3-oxoacid CoA-transferase subunit B: C7S20_06220.
Acetoacetyl-CoA <=> (S)-3-Hydroxybutanoyl-CoA. (S)-3-Hydroxybutanoyl-CoA + NADP+ <=> Acetoacetyl-CoA + NADPH + H+ (R01976, EC 1.1.1.157). Catalysed by 3-hydroxybutyryl-CoA dehydrogenase: C7S20_00435.
3-Oxopropanoate <=> beta-Alanine. beta-Alanine + 2-Oxoglutarate <=> 3-Oxopropanoate + L-Glutamate (R00908, EC 2.6.1.19). Catalysed by 4-aminobutyrate aminotransferase / (S)-3-amino-2-methylpropionate transaminase / 5-aminovalerate transaminase: gabT.
Propanoyl-CoA <=> Propanoyl phosphate. Propanoyl-CoA + Orthophosphate <=> Propanoyl phosphate + CoA (R00921, EC 2.3.1.8). Catalysed by phosphate acetyltransferase: C7S20_03605.
Propanoyl-CoA <=> 2-Methylacetoacetyl-CoA. Propanoyl-CoA + Acetyl-CoA <=> CoA + 2-Methylacetoacetyl-CoA (R00927, EC 2.3.1.16). Catalysed by acetyl-CoA acyltransferase: C7S20_16260.
2,5-Dichloro-4-oxohex-2-enedioate <=> 2,5-Dichloro-carboxymethylenebut-2-en-4-olide. 2,5-Dichloro-carboxymethylenebut-2-en-4-olide + H2O <=> 2,5-Dichloro-4-oxohex-2-enedioate (R06835, EC 3.1.1.45). Catalysed by carboxymethylenebutenolidase: C7S20_16305.
L-Glutamate <=> L-Glutamine. L-Glutamine + H2O <=> L-Glutamate + Ammonia (R00256, EC 3.5.1.2, 6.3.5.5). Catalysed by glutaminase: C7S20_01620; carbamoyl-phosphate synthase large subunit: C7S20_16120; carbamoyl-phosphate synthase small subunit: C7S20_01975.
2-Oxoglutaramate <=> 2-Oxoglutarate. 2-Oxoglutaramate + H2O <=> 2-Oxoglutarate + Ammonia (R00269, EC 3.5.1.3). Catalysed by omega-amidase: C7S20_04305.
L-Glutamate <=> D-Glutamate (R00260, EC 5.1.1.3). Catalysed by glutamate racemase: murI (C7S20_08700).
2-Oxoglutarate <=> L-Glutamate. 2 L-Glutamate + NADP+ <=> L-Glutamine + 2-Oxoglutarate + NADPH + H+ (R00114, EC 1.4.1.13). Catalysed by glutamate synthase (NADPH) large chain: C7S20_02765; glutamate synthase (NADPH) small chain: gltD.
L-Glutamate <=> (S)-1-Pyrroline-5-carboxylate. (S)-1-Pyrroline-5-carboxylate + NAD+ + 2 H2O <=> L-Glutamate + NADH + H+ (R00707, EC 1.2.1.88). Catalysed by 1-pyrroline-5-carboxylate dehydrogenase: pruA.
2-Oxoglutarate <=> L-Glutamate. L-Glutamate + NAD+ + H2O <=> 2-Oxoglutarate + Ammonia + NADH + H+ (R00243, EC 1.4.1.3). Catalysed by glutamate dehydrogenase (NAD(P)+): C7S20_18665.
Glyoxylate <=> Glycolate. Glycolate + NADP+ <=> Glyoxylate + NADPH + H+ (R00465, EC 1.1.1.79). Catalysed by glyoxylate/hydroxypyruvate reductase: C7S20_09475; glyoxylate/succinic semialdehyde reductase: C7S20_14310.
(4R)-4-Hydroxy-2-oxoglutarate <=> L-erythro-4-Hydroxyglutamate. L-erythro-4-Hydroxyglutamate + 2-Oxoglutarate <=> (4R)-4-Hydroxy-2-oxoglutarate + L-Glutamate (R05052, EC 2.6.1.1). Catalysed by aspartate aminotransferase: C7S20_01480, C7S20_09795.
L-erythro-4-Hydroxyglutamate <=> L-1-Pyrroline-3-hydroxy-5-carboxylate. L-1-Pyrroline-3-hydroxy-5-carboxylate + NAD+ + 2 H2O <=> L-erythro-4-Hydroxyglutamate + NADH + H+ (R04444, EC 1.2.1.88). Catalysed by 1-pyrroline-5-carboxylate dehydrogenase: pruA.
L-erythro-4-Hydroxyglutamate <=> L-1-Pyrroline-3-hydroxy-5-carboxylate. L-1-Pyrroline-3-hydroxy-5-carboxylate + NADP+ + 2 H2O <=> L-erythro-4-Hydroxyglutamate + NADPH + H+ (R04445, EC 1.2.1.88). Catalysed by 1-pyrroline-5-carboxylate dehydrogenase: pruA.
L-erythro-4-Hydroxyglutamate <=> L-4-Hydroxyglutamate semialdehyde. L-erythro-4-Hydroxyglutamate + NADH + H+ <=> L-4-Hydroxyglutamate semialdehyde + NAD+ + H2O (R05051, EC 1.2.1.88). Catalysed by 1-pyrroline-5-carboxylate dehydrogenase: pruA.
(4R)-4-Hydroxy-2-oxoglutarate <=> L-erythro-4-Hydroxyglutamate. D-Aspartate + (4R)-4-Hydroxy-2-oxoglutarate <=> Oxaloacetate + L-erythro-4-Hydroxyglutamate (R05053, EC 2.6.1.21). Catalysed by D-alanine transaminase: C7S20_11700.
Hydroxypyruvate <=> 2-Hydroxy-3-oxopropanoate (R01394, EC 5.3.1.22). Catalysed by hydroxypyruvate isomerase: C7S20_18045.
Glycine <=> L-2-Amino-3-oxobutanoic acid. Acetyl-CoA + Glycine <=> CoA + L-2-Amino-3-oxobutanoic acid (R00371, EC 2.3.1.29). Catalysed by glycine C-acetyltransferase: kbl (C7S20_05205), C7S20_13375.
Glycine <=> L-Threonine. L-Threonine <=> Glycine + Acetaldehyde (R00751, EC 4.1.2.48). Catalysed by threonine aldolase: C7S20_13355.
L-Aspartate <=> D-Aspartate (R00491, EC 5.1.1.13). Catalysed by aspartate racemase: C7S20_12360.
Acetate <=> Acetyl adenylate. ATP + Acetate <=> Diphosphate + Acetyl adenylate (R00316, EC 6.2.1.1). Catalysed by acetyl-CoA synthetase: acs.
Acetyl adenylate <=> Acetyl-CoA. Acetyl adenylate + CoA <=> AMP + Acetyl-CoA (R00236, EC 6.2.1.1). Catalysed by acetyl-CoA synthetase: acs.
alpha-D-Ribose 1,2-cyclic phosphate 5-phosphate <=> D-Ribose 1,5-bisphosphate. alpha-D-Ribose 1,2-cyclic phosphate 5-phosphate + H2O <=> D-Ribose 1,5-bisphosphate (R10205, EC 3.1.4.55). Catalysed by phosphoribosyl 1,2-cyclic phosphate phosphodiesterase: C7S20_14945.
Pyruvate <=> (R)-Lactate. (R)-Lactate + NAD+ <=> Pyruvate + NADH + H+ (R00704, EC 1.1.1.28). Catalysed by D-lactate dehydrogenase: C7S20_07660.
Pyruvate <=> L-Cysteine. L-Cysteine + H2O <=> Hydrogen sulfide + Pyruvate + Ammonia (R00782, EC 4.4.1.13). Catalysed by cysteine-S-conjugate beta-lyase: C7S20_04905, C7S20_11950.
L-Cystine <=> Thiocysteine. L-Cystine + H2O <=> Pyruvate + Ammonia + Thiocysteine (R02408, EC 4.4.1.13). Catalysed by cysteine-S-conjugate beta-lyase: C7S20_04905, C7S20_11950.
L-Cysteate <=> 3-Sulfopyruvate. L-Cysteate + 2-Oxoglutarate <=> 3-Sulfopyruvate + L-Glutamate (R02433, EC 2.6.1.1). Catalysed by aspartate aminotransferase: C7S20_01480, C7S20_09795.
Pyruvate <=> D-Alanine. D-Alanine + 2-Oxoglutarate <=> Pyruvate + D-Glutamate (R01148, EC 2.6.1.21). Catalysed by D-alanine transaminase: C7S20_11700.
D-Alanine <=> D-Alanyl-D-alanine. ATP + 2 D-Alanine <=> ADP + Orthophosphate + D-Alanyl-D-alanine (R01150, EC 6.3.2.4). Catalysed by D-alanine-D-alanine ligase: C7S20_01400.
Pyruvate <=> D-Alanine. D-Amino acid + Pyruvate <=> 2-Oxo acid + D-Alanine (R01344, EC 2.6.1.21). Catalysed by D-alanine transaminase: C7S20_11700.
Pyruvate <=> Acetate. Pyruvate + Ubiquinone + H2O <=> Acetate + Ubiquinol + CO2 (R03145, EC 1.2.5.1). Catalysed by pyruvate dehydrogenase (quinone): C7S20_07265, C7S20_15895.
3-Sulfinylpyruvate <=> 3-Sulfino-L-alanine. 3-Sulfino-L-alanine + 2-Oxoglutarate <=> 3-Sulfinylpyruvate + L-Glutamate (R02619, EC 2.6.1.1). Catalysed by aspartate aminotransferase: C7S20_01480, C7S20_09795.
L-Cysteine + [Enzyme]-cysteine <=> [Enzyme]-S-sulfanylcysteine. [Enzyme]-cysteine + L-Cysteine <=> [Enzyme]-S-sulfanylcysteine + L-Alanine (R07460, EC 2.8.1.7). Catalysed by cysteine desulfurase: C7S20_16490, C7S20_17075.
Mercaptopyruvate <=> L-Cysteine. L-Cysteine + 2-Oxoglutarate <=> Mercaptopyruvate + Glutamate (R00896, EC 2.6.1.1). Catalysed by aspartate aminotransferase: C7S20_01480, C7S20_09795.
Phosphoenolpyruvate <=> Pyruvate. Nucleoside triphosphate + Pyruvate <=> NDP + Phosphoenolpyruvate (R02320, EC 2.7.1.40). Catalysed by pyruvate kinase: pyk.
Oxaloacetate <=> L-Aspartate. L-Aspartate + H2O + Oxygen <=> Oxaloacetate + Ammonia + Hydrogen peroxide (R00357, EC 1.4.3.16). Catalysed by L-aspartate oxidase: nadB.
2-Oxoglutarate <=> Succinyl-CoA. 2-Oxoglutarate + CoA + NAD+ <=> Succinyl-CoA + CO2 + NADH + H+ (R08549, EC 1.2.1.105). Catalysed by 2-oxoglutarate dehydrogenase E1 component: C7S20_06945; dihydrolipoyl dehydrogenase: lpdA; 2-oxoglutarate dehydrogenase E2 component (dihydrolipoamide succinyltransferase): C7S20_06950, C7S20_11635.
D-Glutamate <=> D-Glutamine. D-Glutamine + H2O <=> D-Glutamate + Ammonia (R01579, EC 3.5.1.2). Catalysed by glutaminase: C7S20_01620.
2-Hydroxy-2,4-pentadienoate <=> 2-Hydroxy-6-oxonona-2,4-diene-1,9-dioate. 2-Hydroxy-2,4-pentadienoate + Succinate <=> 2-Hydroxy-6-oxonona-2,4-diene-1,9-dioate + H2O (R02603, EC 3.7.1.14). Catalysed by 2-hydroxy-6-oxonona-2,4-dienedioate hydrolase: C7S20_01825.
2-Hydroxy-6-oxoocta-2,4,7-trienoate <=> 3-Vinylcatechol. 3-Vinylcatechol + Oxygen <=> 2-Hydroxy-6-oxoocta-2,4,7-trienoate (R05404, EC 1.13.11.2). Catalysed by catechol 2,3-dioxygenase: C7S20_14365.
2-Methylpropanoyl-CoA <=> 2-Methylprop-2-enoyl-CoA. 2-Methylpropanoyl-CoA + Acceptor <=> 2-Methylprop-2-enoyl-CoA + Reduced acceptor (R02661, EC 1.3.8.7). Catalysed by acyl-CoA dehydrogenase: C7S20_14400.
(S)-Methylmalonate semialdehyde <=> L-3-Aminoisobutanoate. L-3-Aminoisobutanoate + 2-Oxoglutarate <=> (S)-Methylmalonate semialdehyde + L-Glutamate (R04188, EC 2.6.1.22). Catalysed by 4-aminobutyrate aminotransferase / (S)-3-amino-2-methylpropionate transaminase / 5-aminovalerate transaminase: gabT.
Phenylpyruvate <=> 2-Hydroxyphenylacetate. Phenylpyruvate + Oxygen <=> 2-Hydroxyphenylacetate + CO2 (R01372, EC 1.13.11.27). Catalysed by 4-hydroxyphenylpyruvate dioxygenase: hppD.
D-Phenylalanine <=> Phenylpyruvate. D-Phenylalanine + 2-Oxoglutarate <=> Phenylpyruvate + D-Glutamate (R01582, EC 2.6.1.21). Catalysed by D-alanine transaminase: C7S20_11700.
2-Phenylacetamide <=> Phenylacetic acid. 2-Phenylacetamide + H2O <=> Phenylacetic acid + Ammonia (R02540, EC 3.5.1.4). Catalysed by amidase: C7S20_11685.
L-Phenylalanine <=> 2-Phenylacetamide. L-Phenylalanine + Oxygen <=> 2-Phenylacetamide + CO2 (R00698, EC 1.11.1.21). Catalysed by catalase-peroxidase: katG (C7S20_03450).
L-Phenylalanine <=> Phenethylamine. L-Phenylalanine <=> Phenethylamine + CO2 (R00699, EC 4.1.1.28). Catalysed by aromatic-L-amino-acid/L-tryptophan decarboxylase: C7S20_12450.
L-Phenylalanine <=> L-Tyrosine. Tetrahydrobiopterin + L-Phenylalanine + Oxygen <=> Dihydrobiopterin + L-Tyrosine + H2O (R01795, EC 1.14.16.1). Catalysed by phenylalanine-4-hydroxylase: C7S20_08820.
Mandelonitrile <=> Prunasin. Prunasin + H2O <=> Mandelonitrile + D-Glucose (R02558, EC 3.2.1.21). Catalysed by beta-glucosidase: C7S20_01205, C7S20_01210, C7S20_04765, C7S20_04850, C7S20_09690, C7S20_18495.
Prunasin <=> Amygdalin. Prunasin + D-Glucose <=> Amygdalin + H2O (R02985, EC 3.2.1.21). Catalysed by beta-glucosidase: C7S20_01205, C7S20_01210, C7S20_04765, C7S20_04850, C7S20_09690, C7S20_18495.
Quercetin <=> Isoquercitrin. Isoquercitrin + H2O <=> Quercetin + beta-D-Glucose (R13065, EC 3.2.1.21). Catalysed by beta-glucosidase: C7S20_01205, C7S20_01210, C7S20_04765, C7S20_04850, C7S20_09690, C7S20_18495.
4-Coumaryl alcohol <=> p-Hydroxyphenyl lignin (R04007, EC 1.11.1.21). Catalysed by catalase-peroxidase: katG.
Coniferyl alcohol <=> Guaiacyl lignin (R02596, EC 1.11.1.21). Catalysed by catalase-peroxidase: katG.
Sinapyl alcohol <=> Syringyl lignin (R03919, EC 1.11.1.21). Catalysed by catalase-peroxidase: katG.
Itaconate <=> Itaconyl-CoA. ATP + Itaconate + CoA <=> ADP + Orthophosphate + Itaconyl-CoA (R02404, EC 6.2.1.5). Catalysed by succinyl-CoA synthetase alpha subunit: C7S20_13500; succinyl-CoA synthetase beta subunit: C7S20_11905.
Glycerone phosphate <=> Methylglyoxal. Glycerone phosphate <=> Methylglyoxal + Orthophosphate (R01016, EC 4.2.3.3). Catalysed by methylglyoxal synthase: C7S20_14635.
D-Ribulose 5-phosphate <=> D-Ribulose. ATP + D-Ribulose <=> ADP + D-Ribulose 5-phosphate (R01526, EC 2.7.1.16). Catalysed by L-ribulokinase: C7S20_13690.
GTP <=> Guanosine 3'-diphosphate 5'-triphosphate. ATP + GTP <=> AMP + Guanosine 3'-diphosphate 5'-triphosphate (R00429, EC 2.7.6.5). Catalysed by GTP diphosphokinase / guanosine-3',5'-bis(diphosphate) 3'-diphosphatase: C7S20_12030.
Guanosine 3'-diphosphate 5'-triphosphate <=> Guanosine 3',5'-bis(diphosphate). Guanosine 3'-diphosphate 5'-triphosphate + H2O <=> Guanosine 3',5'-bis(diphosphate) + Orthophosphate (R03409, EC 3.6.1.11, 3.6.1.40). Catalysed by exopolyphosphatase / guanosine-5'-triphosphate,3'-diphosphate pyrophosphatase: C7S20_04430, C7S20_13195.
Guanosine 3',5'-bis(diphosphate) <=> GDP. Guanosine 3',5'-bis(diphosphate) + H2O <=> GDP + Diphosphate (R00336, EC 3.1.7.2). Catalysed by GTP diphosphokinase / guanosine-3',5'-bis(diphosphate) 3'-diphosphatase: C7S20_12030.
GDP <=> GTP. GTP + Pyruvate <=> GDP + Phosphoenolpyruvate (R00430, EC 2.7.1.40). Catalysed by pyruvate kinase: pyk.
GTP <=> 3',5'-Cyclic GMP. GTP <=> 3',5'-Cyclic GMP + Diphosphate (R00434, EC 4.6.1.1). Catalysed by adenylate cyclase: C7S20_07670, C7S20_09040.
Xanthosine 5'-phosphate <=> Xanthosine. Xanthosine 5'-phosphate + H2O <=> Xanthosine + Orthophosphate (R02719, EC 3.1.3.5). Catalysed by 5'-nucleotidase: C7S20_00540; 5'/3'-nucleotidase: C7S20_03030.
Xanthosine <=> Xanthine. Xanthosine + Orthophosphate <=> Xanthine + alpha-D-Ribose 1-phosphate (R02297, EC 2.4.2.1). Catalysed by purine-nucleoside phosphorylase: C7S20_03955; purine-nucleoside phosphorylase: deoD.
dGTP <=> dGMP. dGTP + H2O <=> dGMP + Diphosphate (R01855, EC 3.6.1.-). Catalysed by XTP/dITP diphosphohydrolase: C7S20_16005.
dGTP <=> Deoxyguanosine. dGTP + H2O <=> Deoxyguanosine + Triphosphate (R01856, EC 3.1.5.1). Catalysed by dGTPase: C7S20_04740.
Deoxyguanosine <=> dGMP. dGMP + H2O <=> Deoxyguanosine + Orthophosphate (R01968, EC 3.1.3.5). Catalysed by 5'-nucleotidase: C7S20_00540; 5'/3'-nucleotidase: C7S20_03030.
Deoxyguanosine <=> Guanine. Deoxyguanosine + Orthophosphate <=> Guanine + 2-Deoxy-D-ribose 1-phosphate (R01969, EC 2.4.2.1). Catalysed by purine-nucleoside phosphorylase: C7S20_03955; purine-nucleoside phosphorylase: deoD.
Dihydrofolate <=> Folate. Dihydrofolate + NAD+ <=> Folate + NADH + H+ (R02235, EC 1.5.1.3). Catalysed by dihydrofolate reductase: C7S20_09310.
Folate <=> Tetrahydrofolate. Tetrahydrofolate + 2 NAD+ <=> Folate + 2 NADH + 2 H+ (R00937, EC 1.5.1.3). Catalysed by dihydrofolate reductase: C7S20_09310.
Tetrahydrofolate <=> 10-Formyltetrahydrofolate. 10-Formyltetrahydrofolate + H2O <=> Formate + Tetrahydrofolate (R00944, EC 3.5.1.10). Catalysed by formyltetrahydrofolate deformylase: purU (C7S20_10680).
Folinic acid <=> 5,10-Methenyltetrahydrofolate. ATP + Folinic acid + H+ <=> ADP + Orthophosphate + 5,10-Methenyltetrahydrofolate (R02301, EC 6.3.3.2). Catalysed by 5-formyltetrahydrofolate cyclo-ligase: C7S20_06520.
Tetrahydrofolate <=> 10-Formyltetrahydrofolate. L-Methionyl-tRNA + 10-Formyltetrahydrofolate <=> Tetrahydrofolate + N-Formylmethionyl-tRNA (R03940, EC 2.1.2.9). Catalysed by methionyl-tRNA formyltransferase: C7S20_14980.
Tetrahydrofolate <=> 5,10-Methenyltetrahydrofolate. 5'-Phosphoribosylglycinamide + 5,10-Methenyltetrahydrofolate + H2O <=> 5'-Phosphoribosyl-N-formylglycinamide + Tetrahydrofolate (R04326, EC 2.1.2.2). Catalysed by phosphoribosylglycinamide formyltransferase 1: C7S20_00240, purN.
Folate <=> Tetrahydrofolate. Tetrahydrofolate + 2 NADP+ <=> Folate + 2 NADPH + 2 H+ (R00940, EC 1.5.1.3). Catalysed by dihydrofolate reductase: C7S20_09310.
Dihydrofolate <=> Folate. Dihydrofolate + NADP+ <=> Folate + NADPH + H+ (R02236, EC 1.5.1.3). Catalysed by dihydrofolate reductase: C7S20_09310.
L-Methionine <=> Methanethiol. O-Acetyl-L-homoserine + Methanethiol <=> L-Methionine + Acetate (R00651, EC 2.5.1.49). Catalysed by O-acetylhomoserine (thiol)-lyase: C7S20_09490.
Thiosulfate <=> Sulfite. Thiosulfate + Cyanide ion <=> Sulfite + Thiocyanate (R01931, EC 2.8.1.1). Catalysed by thiosulfate sulfurtransferase: C7S20_01225, C7S20_01230.
Adenosine <=> Adenine. Adenosine + Orthophosphate <=> Adenine + alpha-D-Ribose 1-phosphate (R01561, EC 2.4.2.1). Catalysed by purine-nucleoside phosphorylase: C7S20_03955; purine-nucleoside phosphorylase: deoD.
AMP <=> Adenine. AMP + Diphosphate <=> Adenine + 5-Phospho-alpha-D-ribose 1-diphosphate (R00190, EC 2.4.2.7). Catalysed by adenine phosphoribosyltransferase: C7S20_10610.
ATP <=> 3',5'-Cyclic AMP. ATP <=> 3',5'-Cyclic AMP + Diphosphate (R00089, EC 4.6.1.1). Catalysed by adenylate cyclase: C7S20_07670, C7S20_09040.
dATP <=> dADP. dATP + Pyruvate <=> dADP + Phosphoenolpyruvate (R01138, EC 2.7.1.40). Catalysed by pyruvate kinase: pyk.
dADP <=> dAMP. ATP + dAMP <=> ADP + dADP (R01547, EC 2.7.4.3). Catalysed by adenylate kinase: C7S20_02240.
dAMP <=> Deoxyadenosine. dAMP + H2O <=> Deoxyadenosine + Orthophosphate (R02088, EC 3.1.3.5). Catalysed by 5'-nucleotidase: C7S20_00540; 5'/3'-nucleotidase: C7S20_03030.
